A KEGG organism pathway
Organism: Geobacter sulfurreducens PCA (Prokaryotes > Bacteria > Thermodesulfobacteriota > Geobacter) (part 3 of 6)
The steps and any description are KEGG's general ones. This genome's genes are matched to them by orthology.

Reaction sequence 41 (genes listed for only part of it)
4) 5'-Phosphoribosyl-N-formylglycinamide <=> 2-(Formamido)-N1-(5'-phosphoribosyl)acetamidine. ATP + 5'-Phosphoribosyl-N-formylglycinamide + L-Glutamine + H2O <=> ADP + Orthophosphate + 2-(Formamido)-N1-(5'-phosphoribosyl)acetamidine + L-Glutamate (R04463, EC 6.3.5.3). Catalysed by phosphoribosylformylglycinamidine synthase subunit PurQ / glutaminase: purQ (GSU1635); phosphoribosylformylglycinamidine synthase subunit PurSL: purSL (GSU1634).
5) 2-(Formamido)-N1-(5'-phosphoribosyl)acetamidine <=> Aminoimidazole ribotide. ATP + 2-(Formamido)-N1-(5'-phosphoribosyl)acetamidine <=> ADP + Orthophosphate + Aminoimidazole ribotide (R04208, EC 6.3.3.1). Catalysed by phosphoribosylformylglycinamidine cyclo-ligase: purM (GSU1758).
6) Aminoimidazole ribotide <=> 5-Carboxyamino-1-(5-phospho-D-ribosyl)imidazole. Reaction R07404. No gene is listed for this step.
7) 5-Carboxyamino-1-(5-phospho-D-ribosyl)imidazole <=> 1-(5-Phospho-D-ribosyl)-5-amino-4-imidazolecarboxylate (R07405, EC 5.4.99.18). Catalysed by 5-(carboxyamino)imidazole ribonucleotide mutase: purE-1 (GSU0611), purE-2 (GSU2306).
8) 1-(5-Phospho-D-ribosyl)-5-amino-4-imidazolecarboxylate <=> 1-(5'-Phosphoribosyl)-5-amino-4-(N-succinocarboxamide)-imidazole. ATP + 1-(5-Phospho-D-ribosyl)-5-amino-4-imidazolecarboxylate + L-Aspartate <=> ADP + Orthophosphate + 1-(5'-Phosphoribosyl)-5-amino-4-(N-succinocarboxamide)-imidazole (R04591, EC 6.3.2.6). Catalysed by phosphoribosylaminoimidazole-succinocarboxamide synthase: purC (GSU2091).
9) 1-(5'-Phosphoribosyl)-5-amino-4-(N-succinocarboxamide)-imidazole <=> 1-(5'-Phosphoribosyl)-5-amino-4-imidazolecarboxamide. 1-(5'-Phosphoribosyl)-5-amino-4-(N-succinocarboxamide)-imidazole <=> Fumarate + 1-(5'-Phosphoribosyl)-5-amino-4-imidazolecarboxamide (R04559, EC 4.3.2.2). Catalysed by adenylosuccinate lyase: purB.
10) 1-(5'-Phosphoribosyl)-5-amino-4-imidazolecarboxamide <=> 1-(5'-Phosphoribosyl)-5-formamido-4-imidazolecarboxamide. 10-Formyltetrahydrofolate + 1-(5'-Phosphoribosyl)-5-amino-4-imidazolecarboxamide <=> Tetrahydrofolate + 1-(5'-Phosphoribosyl)-5-formamido-4-imidazolecarboxamide (R04560, EC 2.1.2.3). Catalysed by phosphoribosylaminoimidazolecarboxamide formyltransferase / IMP cyclohydrolase: purH (GSU0609).
11) 1-(5'-Phosphoribosyl)-5-formamido-4-imidazolecarboxamide <=> IMP. IMP + H2O <=> 1-(5'-Phosphoribosyl)-5-formamido-4-imidazolecarboxamide (R01127, EC 3.5.4.10). Catalysed by phosphoribosylaminoimidazolecarboxamide formyltransferase / IMP cyclohydrolase: purH.

Reaction sequence 42 (genes listed for only part of it)
1) Uroporphyrinogen III <=> Precorrin 2. 2 S-Adenosyl-L-methionine + Uroporphyrinogen III <=> 2 S-Adenosyl-L-homocysteine + Precorrin 2 (R03194, EC 2.1.1.107). Catalysed by uroporphyrinogen III methyltransferase / synthase: hemD (GSU3286).
2) Precorrin 2 <=> Sirohydrochlorin. Precorrin 2 + NAD+ <=> Sirohydrochlorin + NADH + H+ (R03947, EC 1.3.1.76). Catalysed by precorrin-2 dehydrogenase: cysG (GSU3282).
3) Sirohydrochlorin <=> Cobalt-sirohydrochlorin. Reaction R05807. No gene is listed for this step.
4) Cobalt-sirohydrochlorin <=> Cobalt-factor III. Cobalt-sirohydrochlorin + S-Adenosyl-L-methionine <=> Cobalt-factor III + S-Adenosyl-L-homocysteine (R05808, EC 2.1.1.151). Catalysed by precorrin-2/cobalt-factor-2 C20-methyltransferase: cbiL (GSU2995).
5) Cobalt-factor III <=> Cobalt-precorrin 4. Reaction R11580. No gene is listed for this step.
6) Cobalt-precorrin 4 <=> Cobalt-precorrin 5A. Cobalt-precorrin 4 + S-Adenosyl-L-methionine <=> Cobalt-precorrin 5A + S-Adenosyl-L-homocysteine (R05810, EC 2.1.1.271). Catalysed by precorrin-4/cobalt-precorrin-4 C11-methyltransferase: cbiF (GSU2994).
7) Cobalt-precorrin 5A <=> Cobalt-precorrin 5B. Cobalt-precorrin 5A + H2O <=> Cobalt-precorrin 5B + Acetaldehyde (R07772, EC 3.7.1.12). Catalysed by cobalt-precorrin 5A hydrolase: cbiG (GSU2993).
8) Cobalt-precorrin 5B <=> Cobalt-precorrin 6. Cobalt-precorrin 5B + S-Adenosyl-L-methionine <=> Cobalt-precorrin 6 + S-Adenosyl-L-homocysteine (R07773, EC 2.1.1.195). Catalysed by cobalt-precorrin-5B (C1)-methyltransferase: cbiD (GSU2997).
9) Cobalt-precorrin 6 <=> Cobalt-dihydro-precorrin 6. Reaction R05812. No gene is listed for this step.
10) Cobalt-dihydro-precorrin 6 <=> Cobalt-precorrin 7. Cobalt-dihydro-precorrin 6 + S-Adenosyl-L-methionine <=> Cobalt-precorrin 7 + S-Adenosyl-L-homocysteine + CO2 (R07774, EC 2.1.1.196). Catalysed by precorrin-6B C5,15-methyltransferase / cobalt-precorrin-6B C5,C15-methyltransferase: cbiET (GSU2996).
11) Cobalt-precorrin 7 <=> Cobalt-precorrin 8. Cobalt-precorrin 7 + S-Adenosyl-L-methionine <=> Cobalt-precorrin 8 + S-Adenosyl-L-homocysteine (R07775, EC 2.1.1.289). Catalysed by precorrin-6B C5,15-methyltransferase / cobalt-precorrin-6B C5,C15-methyltransferase: cbiET.
12) Cobalt-precorrin 8 <=> Cobyrinate (R05814, EC 5.4.99.60). Catalysed by precorrin-8X/cobalt-precorrin-8 methylmutase: cbiC (GSU2999).
13) Cobyrinate <=> Cob(II)yrinate a,c diamide. Cobyrinate + 2 L-Glutamine + 2 ATP + 2 H2O <=> Cob(II)yrinate a,c diamide + 2 L-Glutamate + 2 ADP + 2 Orthophosphate (R05815, EC 6.3.5.11). Catalysed by cobyrinic acid a,c-diamide synthase: cbiA (GSU3006).

Reaction sequence 43 (genes listed for only part of it)
1) 5-Phospho-alpha-D-ribose 1-diphosphate <=> 1-(5-Phospho-D-ribosyl)-ATP. 1-(5-Phospho-D-ribosyl)-ATP + Diphosphate <=> ATP + 5-Phospho-alpha-D-ribose 1-diphosphate (R01071, EC 2.4.2.17). Catalysed by ATP phosphoribosyltransferase: hisGL (GSU1530), hisGS (GSU3101); ATP phosphoribosyltransferase regulatory subunit: hisZ (GSU3307).
2) 1-(5-Phospho-D-ribosyl)-ATP <=> Phosphoribosyl-AMP. 1-(5-Phospho-D-ribosyl)-ATP + H2O <=> Phosphoribosyl-AMP + Diphosphate (R04035, EC 3.6.1.31). Catalysed by phosphoribosyl-ATP pyrophosphohydrolase: hisE (GSU3094).
3) Phosphoribosyl-AMP <=> 5-(5-Phospho-D-ribosylaminoformimino)-1-(5-phosphoribosyl)-imidazole-4-carboxamide. Phosphoribosyl-AMP + H2O <=> 5-(5-Phospho-D-ribosylaminoformimino)-1-(5-phosphoribosyl)-imidazole-4-carboxamide (R04037, EC 3.5.4.19). Catalysed by phosphoribosyl-AMP cyclohydrolase: hisI (GSU1531).
4) 5-(5-Phospho-D-ribosylaminoformimino)-1-(5-phosphoribosyl)-imidazole-4-carboxamide <=> N-(5'-Phospho-D-1'-ribulosylformimino)-5-amino-1-(5''-phospho-D-ribosyl)-4-imidazolecarboxamide (R04640, EC 5.3.1.16). Catalysed by phosphoribosylformimino-5-aminoimidazole carboxamide ribotide isomerase: hisA (GSU3096).
5) N-(5'-Phospho-D-1'-ribulosylformimino)-5-amino-1-(5''-phospho-D-ribosyl)-4-imidazolecarboxamide <=> D-erythro-1-(Imidazol-4-yl)glycerol 3-phosphate. N-(5'-Phospho-D-1'-ribulosylformimino)-5-amino-1-(5''-phospho-D-ribosyl)-4-imidazolecarboxamide + L-Glutamine <=> D-erythro-1-(Imidazol-4-yl)glycerol 3-phosphate + 1-(5'-Phosphoribosyl)-5-amino-4-imidazolecarboxamide + L-Glutamate (R04558, EC 4.3.2.10). Catalysed by imidazole glycerol-phosphate synthase subunit HisF: hisF (GSU3095); imidazole glycerol-phosphate synthase subunit HisH: hisH (GSU3097).
6) D-erythro-1-(Imidazol-4-yl)glycerol 3-phosphate <=> 3-(Imidazol-4-yl)-2-oxopropyl phosphate. D-erythro-1-(Imidazol-4-yl)glycerol 3-phosphate <=> 3-(Imidazol-4-yl)-2-oxopropyl phosphate + H2O (R03457, EC 4.2.1.19). Catalysed by imidazoleglycerol-phosphate dehydratase: hisB (GSU3098).
7) 3-(Imidazol-4-yl)-2-oxopropyl phosphate <=> L-Histidinol phosphate. L-Histidinol phosphate + 2-Oxoglutarate <=> 3-(Imidazol-4-yl)-2-oxopropyl phosphate + L-Glutamate (R03243, EC 2.6.1.9). Catalysed by histidinol-phosphate aminotransferase: hisC (GSU3099).
8) L-Histidinol phosphate <=> L-Histidinol. Reaction R03013. No gene is listed for this step.
9) L-Histidinol <=> L-Histidinal. L-Histidinol + NAD+ <=> L-Histidinal + NADH + H+ (R03012, EC 1.1.1.23). Catalysed by histidinol dehydrogenase: hisD (GSU3100).
10) L-Histidinal <=> L-Histidine. L-Histidinal + H2O + NAD+ <=> L-Histidine + NADH + H+ (R01163, EC 1.1.1.23). Catalysed by histidinol dehydrogenase: hisD.

Reaction sequence 44 (genes listed for only part of it)
1) UDP-N-acetyl-alpha-D-glucosamine <=> UDP-3-O-(3-hydroxytetradecanoyl)-N-acetylglucosamine. (3R)-3-Hydroxytetradecanoyl-[acyl-carrier protein] + UDP-N-acetyl-alpha-D-glucosamine <=> Acyl-carrier protein + UDP-3-O-(3-hydroxytetradecanoyl)-N-acetylglucosamine (R04567, EC 2.3.1.129). Catalysed by UDP-N-acetylglucosamine acyltransferase: lpxA-2 (GSU0999), lpxA-1 (GSU2264).
2) UDP-3-O-(3-hydroxytetradecanoyl)-N-acetylglucosamine <=> UDP-3-O-(3-hydroxytetradecanoyl)-D-glucosamine. UDP-3-O-(3-hydroxytetradecanoyl)-N-acetylglucosamine + H2O <=> UDP-3-O-(3-hydroxytetradecanoyl)-D-glucosamine + Acetate (R04587, EC 3.5.1.108). Catalysed by UDP-3-O-[3-hydroxymyristoyl] N-acetylglucosamine deacetylase: lpxC (GSU0731).
3) UDP-3-O-(3-hydroxytetradecanoyl)-D-glucosamine <=> UDP-2,3-bis(3-hydroxytetradecanoyl)glucosamine. UDP-3-O-(3-hydroxytetradecanoyl)-D-glucosamine + (3R)-3-Hydroxytetradecanoyl-[acyl-carrier protein] <=> UDP-2,3-bis(3-hydroxytetradecanoyl)glucosamine + Acyl-carrier protein (R04550, EC 2.3.1.191). Catalysed by UDP-3-O-[3-hydroxymyristoyl] glucosamine N-acyltransferase: lpxD (GSU2266).
4) UDP-2,3-bis(3-hydroxytetradecanoyl)glucosamine <=> Lipid X. UDP-2,3-bis(3-hydroxytetradecanoyl)glucosamine + H2O <=> UMP + Lipid X (R04549, EC 3.6.1.54). Catalysed by UDP-2,3-diacylglucosamine hydrolase: lpxH (GSU2456).
5) UDP-2,3-bis(3-hydroxytetradecanoyl)glucosamine + Lipid X <=> Lipid A disaccharide. UDP-2,3-bis(3-hydroxytetradecanoyl)glucosamine + Lipid X <=> UDP + Lipid A disaccharide (R04606, EC 2.4.1.182). Catalysed by lipid-A-disaccharide synthase: lpxB (GSU2261).
6) Lipid A disaccharide <=> 2,3,2'3'-Tetrakis(3-hydroxytetradecanoyl)-D-glucosaminyl-1,6-beta-D-glucosamine 1,4'-bisphosphate. ATP + Lipid A disaccharide <=> ADP + 2,3,2'3'-Tetrakis(3-hydroxytetradecanoyl)-D-glucosaminyl-1,6-beta-D-glucosamine 1,4'-bisphosphate (R04657, EC 2.7.1.130). Catalysed by tetraacyldisaccharide 4'-kinase: lpxK (GSU2258).
7) 2,3,2'3'-Tetrakis(3-hydroxytetradecanoyl)-D-glucosaminyl-1,6-beta-D-glucosamine 1,4'-bisphosphate <=> 3-Deoxy-D-manno-octulosonyl-lipid IV(A). 2,3,2'3'-Tetrakis(3-hydroxytetradecanoyl)-D-glucosaminyl-1,6-beta-D-glucosamine 1,4'-bisphosphate + CMP-3-deoxy-D-manno-octulosonate <=> 3-Deoxy-D-manno-octulosonyl-lipid IV(A) + CMP (R04658, EC 2.4.99.12). Catalysed by 3-deoxy-D-manno-octulosonic-acid transferase: kdtA (GSU2259).
8) 3-Deoxy-D-manno-octulosonyl-lipid IV(A) <=> KDO2-lipid IVA. 3-Deoxy-D-manno-octulosonyl-lipid IV(A) + CMP-3-deoxy-D-manno-octulosonate <=> KDO2-lipid IVA + CMP (R05074, EC 2.4.99.13). Catalysed by 3-deoxy-D-manno-octulosonic-acid transferase: kdtA.
9) KDO2-lipid IVA <=> Lauroyl-KDO2-lipid IV(A). Dodecanoyl-[acyl-carrier protein] + KDO2-lipid IVA <=> Lauroyl-KDO2-lipid IV(A) + Acyl-carrier protein (R05146, EC 2.3.1.241). Catalysed by Kdo2-lipid IVA lauroyltransferase/acyltransferase: GSU0243, GSU3420.
10) Lauroyl-KDO2-lipid IV(A) <=> KDO2-lipid A. Reaction R05075. No gene is listed for this step.

Reaction sequence 45 (genes listed for only part of it)
1) L-Glutamate <=> L-Glutamyl-tRNA(Glu). tRNA(Glu) + L-Glutamate + ATP <=> L-Glutamyl-tRNA(Glu) + Diphosphate + AMP (R05578, EC 6.1.1.17). Catalysed by glutamyl-tRNA synthetase: gltX (GSU1219).
2) L-Glutamyl-tRNA(Glu) <=> (S)-4-Amino-5-oxopentanoate. L-Glutamyl-tRNA(Glu) + NADPH + H+ <=> (S)-4-Amino-5-oxopentanoate + tRNA(Glu) + NADP+ (R04109, EC 1.2.1.70). Catalysed by glutamyl-tRNA reductase: hemA (GSU3284).
3) (S)-4-Amino-5-oxopentanoate <=> 5-Aminolevulinate. 5-Aminolevulinate <=> (S)-4-Amino-5-oxopentanoate (R02272, EC 5.4.3.8). Catalysed by glutamate-1-semialdehyde 2,1-aminomutase: hemL (GSU0337).
4) 5-Aminolevulinate <=> Porphobilinogen. 2 5-Aminolevulinate <=> Porphobilinogen + 2 H2O (R00036, EC 4.2.1.24). Catalysed by porphobilinogen synthase: hemB (GSU0135).
5) Porphobilinogen <=> Hydroxymethylbilane. 4 Porphobilinogen + H2O <=> Hydroxymethylbilane + 4 Ammonia (R00084, EC 2.5.1.61). Catalysed by hydroxymethylbilane synthase: hemC (GSU3285).
6) Hydroxymethylbilane <=> Uroporphyrinogen III. Hydroxymethylbilane <=> Uroporphyrinogen III + H2O (R03165, EC 4.2.1.75). Catalysed by uroporphyrinogen III methyltransferase / synthase: hemD.
7) Uroporphyrinogen III <=> Coproporphyrinogen III. Uroporphyrinogen III <=> Coproporphyrinogen III + 4 CO2 (R03197, EC 4.1.1.37). Catalysed by uroporphyrinogen decarboxylase: hemE (GSU3453).
8) Coproporphyrinogen III <=> Protoporphyrinogen IX. Reaction R03220 or R06895. No gene is listed for this step.
9) Protoporphyrinogen IX <=> Protoporphyrin. Protoporphyrinogen IX + 3 Oxygen <=> Protoporphyrin + 3 Hydrogen peroxide (R03222, EC 1.3.3.4). Catalysed by protoporphyrinogen/coproporphyrinogen III oxidase: hemY (GSU0012).
10) Protoporphyrin <=> Heme. Protoporphyrin + Fe2+ <=> Heme + 2 H+ (R00310, EC 4.98.1.1). Catalysed by protoporphyrin/coproporphyrin ferrochelatase: hemH (GSU3312).

Reaction sequence 46 (genes listed for only part of it)
1) GTP <=> 2,5-Diamino-6-(5-phospho-D-ribosylamino)pyrimidin-4(3H)-one. GTP + 4 H2O <=> Formate + 2,5-Diamino-6-(5-phospho-D-ribosylamino)pyrimidin-4(3H)-one + 2 Orthophosphate (R00425, EC 3.5.4.25). Catalysed by 3,4-dihydroxy 2-butanone 4-phosphate synthase / GTP cyclohydrolase II: ribA (GSU1690).
2) 2,5-Diamino-6-(5-phospho-D-ribosylamino)pyrimidin-4(3H)-one <=> 5-Amino-6-(5'-phosphoribosylamino)uracil. 2,5-Diamino-6-(5-phospho-D-ribosylamino)pyrimidin-4(3H)-one + H2O <=> 5-Amino-6-(5'-phosphoribosylamino)uracil + Ammonia (R03459, EC 3.5.4.26). Catalysed by diaminohydroxyphosphoribosylaminopyrimidine deaminase / 5-amino-6-(5-phosphoribosylamino)uracil reductase: ribD (GSU1688).
3) 5-Amino-6-(5'-phosphoribosylamino)uracil <=> 5-Amino-6-(5'-phospho-D-ribitylamino)uracil. 5-Amino-6-(5'-phospho-D-ribitylamino)uracil + NADP+ <=> 5-Amino-6-(5'-phosphoribosylamino)uracil + NADPH + H+ (R03458, EC 1.1.1.193). Catalysed by diaminohydroxyphosphoribosylaminopyrimidine deaminase / 5-amino-6-(5-phosphoribosylamino)uracil reductase: ribD.
4) 5-Amino-6-(5'-phospho-D-ribitylamino)uracil <=> 5-Amino-6-(1-D-ribitylamino)uracil. Reaction R07280. No gene is listed for this step.
5) New starting compound: D-Ribulose 5-phosphate <=> L-3,4-Dihydroxybutan-2-one 4-phosphate. D-Ribulose 5-phosphate <=> L-3,4-Dihydroxybutan-2-one 4-phosphate + Formate (R07281, EC 4.1.99.12). Catalysed by 3,4-dihydroxy 2-butanone 4-phosphate synthase / GTP cyclohydrolase II: ribA.
6) 5-Amino-6-(1-D-ribitylamino)uracil + L-3,4-Dihydroxybutan-2-one 4-phosphate <=> 6,7-Dimethyl-8-(D-ribityl)lumazine. 5-Amino-6-(1-D-ribitylamino)uracil + L-3,4-Dihydroxybutan-2-one 4-phosphate <=> 6,7-Dimethyl-8-(D-ribityl)lumazine + 2 H2O + Orthophosphate (R04457, EC 2.5.1.78). Catalysed by 6,7-dimethyl-8-ribityllumazine synthase: ribH (GSU1691).
7) 6,7-Dimethyl-8-(D-ribityl)lumazine <=> Riboflavin. 2 6,7-Dimethyl-8-(D-ribityl)lumazine <=> Riboflavin + 5-Amino-6-(1-D-ribitylamino)uracil (R00066, EC 2.5.1.9). Catalysed by riboflavin synthase: ribE (GSU1689).
8) Riboflavin <=> FMN. ATP + Riboflavin <=> ADP + FMN (R00549, EC 2.7.1.26). Catalysed by riboflavin kinase / FMN adenylyltransferase: ribF (GSU1487).
9) FMN <=> FAD. ATP + FMN <=> Diphosphate + FAD (R00161, EC 2.7.7.2). Catalysed by riboflavin kinase / FMN adenylyltransferase: ribF.

Reaction sequence 47
1) ADP <=> dADP. dADP + Thioredoxin disulfide + H2O <=> Thioredoxin + ADP (R02017, EC 1.17.4.1). Catalysed by ribonucleoside-diphosphate reductase alpha chain: nrdJ (GSU1871).
2) dADP <=> dATP. ATP + dADP <=> ADP + dATP (R01137, EC 2.7.4.6). Catalysed by nucleoside-diphosphate kinase: ndk.
3) New starting compound: GDP <=> dGDP. dGDP + Thioredoxin disulfide + H2O <=> GDP + Thioredoxin (R02019, EC 1.17.4.1). Catalysed by ribonucleoside-diphosphate reductase alpha chain: nrdJ.
4) dGDP <=> dGTP. ATP + dGDP <=> ADP + dGTP (R01857, EC 2.7.4.6). Catalysed by nucleoside-diphosphate kinase: ndk.
5) New starting compound: CDP <=> dCDP. dCDP + Thioredoxin disulfide + H2O <=> Thioredoxin + CDP (R02024, EC 1.17.4.1). Catalysed by ribonucleoside-diphosphate reductase alpha chain: nrdJ.
6) dCDP <=> dCTP. ATP + dCDP <=> ADP + dCTP (R02326, EC 2.7.4.6). Catalysed by nucleoside-diphosphate kinase: ndk.
7) New starting compound: UDP <=> dUDP. dUDP + Thioredoxin disulfide + H2O <=> Thioredoxin + UDP (R02018, EC 1.17.4.1). Catalysed by ribonucleoside-diphosphate reductase alpha chain: nrdJ.
8) dUDP <=> dUTP. ATP + dUDP <=> ADP + dUTP (R02331, EC 2.7.4.6). Catalysed by nucleoside-diphosphate kinase: ndk.

Reaction sequence 48 (genes listed for only part of it)
1) D-Glyceraldehyde 3-phosphate + Pyruvate <=> 1-Deoxy-D-xylulose 5-phosphate. Pyruvate + D-Glyceraldehyde 3-phosphate <=> 1-Deoxy-D-xylulose 5-phosphate + CO2 (R05636, EC 2.2.1.7). Catalysed by 1-deoxy-D-xylulose-5-phosphate synthase: dxs-1 (GSU0686), dxs-2 (GSU1764).
2) 1-Deoxy-D-xylulose 5-phosphate <=> 2-C-Methyl-D-erythritol 4-phosphate. 2-C-Methyl-D-erythritol 4-phosphate + NADP+ <=> 1-Deoxy-D-xylulose 5-phosphate + NADPH + H+ (R05688, EC 1.1.1.267). Catalysed by 1-deoxy-D-xylulose-5-phosphate reductoisomerase: dxr (GSU1915).
3) 2-C-Methyl-D-erythritol 4-phosphate <=> 4-(Cytidine 5'-diphospho)-2-C-methyl-D-erythritol. 2-C-Methyl-D-erythritol 4-phosphate + CTP <=> 4-(Cytidine 5'-diphospho)-2-C-methyl-D-erythritol + Diphosphate (R05633, EC 2.7.7.60). Catalysed by 2-C-methyl-D-erythritol 4-phosphate cytidylyltransferase: ispD (GSU3368).
4) 4-(Cytidine 5'-diphospho)-2-C-methyl-D-erythritol <=> 2-Phospho-4-(cytidine 5'-diphospho)-2-C-methyl-D-erythritol. 4-(Cytidine 5'-diphospho)-2-C-methyl-D-erythritol + ATP <=> 2-Phospho-4-(cytidine 5'-diphospho)-2-C-methyl-D-erythritol + ADP (R05634, EC 2.7.1.148). Catalysed by 4-diphosphocytidyl-2-C-methyl-D-erythritol kinase: ispE (GSU0660).
5) 2-Phospho-4-(cytidine 5'-diphospho)-2-C-methyl-D-erythritol <=> 2-C-Methyl-D-erythritol 2,4-cyclodiphosphate. 2-Phospho-4-(cytidine 5'-diphospho)-2-C-methyl-D-erythritol <=> 2-C-Methyl-D-erythritol 2,4-cyclodiphosphate + CMP (R05637, EC 4.6.1.12). Catalysed by 2-C-methyl-D-erythritol 2,4-cyclodiphosphate synthase: ispF (GSU3367).
6) 2-C-Methyl-D-erythritol 2,4-cyclodiphosphate <=> 1-Hydroxy-2-methyl-2-butenyl 4-diphosphate. 2-C-Methyl-D-erythritol 2,4-cyclodiphosphate + 2 Reduced ferredoxin <=> 1-Hydroxy-2-methyl-2-butenyl 4-diphosphate + H2O + 2 Oxidized ferredoxin (R08689, EC 1.17.7.1). Catalysed by (E)-4-hydroxy-3-methylbut-2-enyl-diphosphate synthase: ispG (GSU1459). Alternatively: 1-Hydroxy-2-methyl-2-butenyl 4-diphosphate + H2O + Oxidized flavodoxin <=> 2-C-Methyl-D-erythritol 2,4-cyclodiphosphate + Reduced flavodoxin (R10859, EC 1.17.7.3). Catalysed by (E)-4-hydroxy-3-methylbut-2-enyl-diphosphate synthase: ispG.
7) 1-Hydroxy-2-methyl-2-butenyl 4-diphosphate <=> Isopentenyl diphosphate. 1-Hydroxy-2-methyl-2-butenyl 4-diphosphate + 2 Reduced ferredoxin + 2 H+ <=> Isopentenyl diphosphate + 2 Oxidized ferredoxin + H2O (R05884, EC 1.17.7.4). Catalysed by 4-hydroxy-3-methylbut-2-en-1-yl diphosphate reductase: ispH (GSU2604).
8) Isopentenyl diphosphate <=> Dimethylallyl diphosphate. Reaction R01123. No gene is listed for this step.

Reaction sequence 49 (genes listed for only part of it)
1) L-Glutamyl-tRNA(Glu) <=> (S)-4-Amino-5-oxopentanoate. Reaction R04109 (hemA), as in step 2 of reaction sequence 45.
2) (S)-4-Amino-5-oxopentanoate <=> 5-Aminolevulinate. Reaction R02272 (hemL), as in step 3 of reaction sequence 45.
3) 5-Aminolevulinate <=> Porphobilinogen. Reaction R00036 (hemB), as in step 4 of reaction sequence 45.
4) Porphobilinogen <=> Hydroxymethylbilane. Reaction R00084 (hemC), as in step 5 of reaction sequence 45.
5) Hydroxymethylbilane <=> Uroporphyrinogen III. Reaction R03165 (hemD), as in step 6 of reaction sequence 45.
6) Uroporphyrinogen III <=> Coproporphyrinogen III. Reaction R03197 (hemE), as in step 7 of reaction sequence 45.
7) Coproporphyrinogen III <=> Coproporphyrin III. Coproporphyrinogen III + 3 Oxygen <=> Coproporphyrin III + 3 Hydrogen peroxide (R04178, EC 1.3.3.15). Catalysed by protoporphyrinogen/coproporphyrinogen III oxidase: hemY.
8) Coproporphyrin III <=> Fe-coproporphyrin III. Fe-coproporphyrin III + 2 H+ <=> Coproporphyrin III + Fe2+ (R11329, EC 4.99.1.9). Catalysed by protoporphyrin/coproporphyrin ferrochelatase: hemH.
9) Fe-coproporphyrin III <=> Heme. Reaction R11522. No gene is listed for this step.

Reaction sequence 50 (genes listed for only part of it)
1) L-Aspartate <=> 4-Phospho-L-aspartate. Reaction R00480 (GSU1799), as in step 1 of reaction sequence 8.
2) 4-Phospho-L-aspartate <=> L-Aspartate 4-semialdehyde. Reaction R02291 (asd), as in step 2 of reaction sequence 8.
3) L-Aspartate 4-semialdehyde <=> L-Homoserine. L-Homoserine + NAD+ <=> L-Aspartate 4-semialdehyde + NADH + H+ (R01773, EC 1.1.1.3). Catalysed by homoserine dehydrogenase: hom (GSU1693). Alternatively: L-Homoserine + NADP+ <=> L-Aspartate 4-semialdehyde + NADPH + H+ (R01775, EC 1.1.1.3). Catalysed by homoserine dehydrogenase: hom.
4) L-Homoserine <=> O-Succinyl-L-homoserine. Succinyl-CoA + L-Homoserine <=> CoA + O-Succinyl-L-homoserine (R01777, EC 2.3.1.46). Catalysed by homoserine O-acetyltransferase/O-succinyltransferase: metX (GSU2462).
5) O-Succinyl-L-homoserine <=> L-Cystathionine. Reaction R03260. No gene is listed for this step.
6) From the product of step 3: L-Homoserine <=> O-Phospho-L-homoserine. Reaction R01771. No gene is listed for this step.
7) O-Phospho-L-homoserine <=> L-Cystathionine. Reaction R13363. No gene is listed for this step.
8) L-Cystathionine <=> L-Homocysteine. L-Cystathionine + H2O <=> L-Homocysteine + Ammonia + Pyruvate (R01286, EC 4.4.1.13). Catalysed by cysteine-S-conjugate beta-lyase: metC-1 (GSU0944), metC-2 (GSU0945).
9) L-Homocysteine <=> L-Methionine. 5-Methyltetrahydrofolate + L-Homocysteine <=> Tetrahydrofolate + L-Methionine (R00946, EC 2.1.1.13). Catalysed by 5-methyltetrahydrofolate--homocysteine methyltransferase: metH (GSU2921); methionine synthase / methylenetetrahydrofolate reductase (NADH): metF-2 (GSU2974).

Reaction sequence 51 (genes listed for only part of it)
1) Uroporphyrinogen III <=> Precorrin 2. Reaction R03194 (hemD), as in step 1 of reaction sequence 42.
2) Precorrin 2 <=> Precorrin 3A. S-Adenosyl-L-methionine + Precorrin 2 <=> S-Adenosyl-L-homocysteine + Precorrin 3A + H+ (R03948, EC 2.1.1.130). Catalysed by precorrin-2/cobalt-factor-2 C20-methyltransferase: cbiL.
3) Precorrin 3A <=> Precorrin 3B. Reaction R05217. No gene is listed for this step.
4) Precorrin 3B <=> Precorrin 4. Reaction R05180. No gene is listed for this step.
5) Precorrin 4 <=> Precorrin 5. S-Adenosyl-L-methionine + Precorrin 4 <=> S-Adenosyl-L-homocysteine + Precorrin 5 (R05181, EC 2.1.1.133). Catalysed by precorrin-4/cobalt-precorrin-4 C11-methyltransferase: cbiF.
6) Precorrin 5 <=> Precorrin 6X. Reaction R05219. No gene is listed for this step.
7) Precorrin 6X <=> Precorrin 6Y. Reaction R05150. No gene is listed for this step.
8) Precorrin 6Y <=> Precorrin 8X. 2 S-Adenosyl-L-methionine + Precorrin 6Y <=> 2 S-Adenosyl-L-homocysteine + Precorrin 8X + CO2 (R05149, EC 2.1.1.132). Catalysed by precorrin-6B C5,15-methyltransferase / cobalt-precorrin-6B C5,C15-methyltransferase: cbiET.
9) Precorrin 8X <=> Hydrogenobyrinate (R05177, EC 5.4.99.61). Catalysed by precorrin-8X/cobalt-precorrin-8 methylmutase: cbiC.
10) Hydrogenobyrinate <=> Hydrogenobyrinate a,c diamide. Hydrogenobyrinate + 2 L-Glutamine + 2 ATP + 2 H2O <=> Hydrogenobyrinate a,c diamide + 2 Orthophosphate + 2 L-Glutamate + 2 ADP (R05224, EC 6.3.5.9). Catalysed by cobyrinic acid a,c-diamide synthase: cbiA.
11) Hydrogenobyrinate a,c diamide <=> Cob(II)yrinate a,c diamide. Hydrogenobyrinate a,c diamide + Cobalt ion + ATP + H2O <=> Cob(II)yrinate a,c diamide + Orthophosphate + ADP + H+ (R05227, EC 6.6.1.2). Catalysed by cobaltochelatase CobS: GSU2158.

Reaction sequence 52 (genes listed for only part of it)
1) GTP <=> Formamidopyrimidine nucleoside triphosphate. Reaction R00428 (folE), as in step 1 of reaction sequence 40.
2) Formamidopyrimidine nucleoside triphosphate <=> 2,5-Diaminopyrimidine nucleoside triphosphate. Reaction R05046 (folE), as in step 2 of reaction sequence 40.
3) 2,5-Diaminopyrimidine nucleoside triphosphate <=> 2,5-Diamino-6-(5'-triphosphoryl-3',4'-trihydroxy-2'-oxopentyl)-amino-4-oxopyrimidine. Reaction R05048 (folE), as in step 3 of reaction sequence 40.
4) 2,5-Diamino-6-(5'-triphosphoryl-3',4'-trihydroxy-2'-oxopentyl)-amino-4-oxopyrimidine <=> 7,8-Dihydroneopterin 3'-triphosphate. Reaction R04639 (folE), as in step 4 of reaction sequence 40.
5) 7,8-Dihydroneopterin 3'-triphosphate <=> 6-Carboxy-5,6,7,8-tetrahydropterin. 7,8-Dihydroneopterin 3'-triphosphate + H2O <=> 6-Carboxy-5,6,7,8-tetrahydropterin + Acetaldehyde + Triphosphate (R09959, EC 4.1.2.50). Catalysed by 6-pyruvoyltetrahydropterin/6-carboxytetrahydropterin synthase: queD (GSU1720).
6) 6-Carboxy-5,6,7,8-tetrahydropterin <=> 7-Carboxy-7-carbaguanine. 6-Carboxy-5,6,7,8-tetrahydropterin <=> 7-Carboxy-7-carbaguanine + Ammonia (R10002, EC 4.3.99.3). Catalysed by 7-carboxy-7-deazaguanine synthase: queE (GSU1721).
7) 7-Carboxy-7-carbaguanine <=> 7-Cyano-7-carbaguanine. 2 ATP + Ammonia + 7-Carboxy-7-carbaguanine <=> 2 AMP + 2 Diphosphate + 7-Cyano-7-carbaguanine (R09978, EC 6.3.4.20). Catalysed by 7-cyano-7-deazaguanine synthase: queC (GSU0483).
8) 7-Cyano-7-carbaguanine <=> 7-Aminomethyl-7-carbaguanine. Reaction R07605. No gene is listed for this step.

Reaction sequence 53
1) L-Glutamine <=> Carbamoyl phosphate. 2 ATP + L-Glutamine + HCO3- + H2O <=> 2 ADP + Orthophosphate + L-Glutamate + Carbamoyl phosphate (R00575, EC 6.3.5.5). Catalysed by carbamoyl-phosphate synthase large subunit: carB (GSU1276); carbamoyl-phosphate synthase small subunit: carA (GSU1273).
2) Carbamoyl phosphate <=> N-Carbamoyl-L-aspartate. Carbamoyl phosphate + L-Aspartate <=> Orthophosphate + N-Carbamoyl-L-aspartate (R01397, EC 2.1.3.2). Catalysed by aspartate carbamoyltransferase catalytic subunit: pyrB (GSU1271).
3) N-Carbamoyl-L-aspartate <=> (S)-Dihydroorotate. (S)-Dihydroorotate + H2O <=> N-Carbamoyl-L-aspartate (R01993, EC 3.5.2.3). Catalysed by dihydroorotase: pyrC (GSU1272).
4) (S)-Dihydroorotate <=> Orotate. (S)-Dihydroorotate + NAD+ <=> Orotate + H+ + NADH (R01869, EC 1.3.1.14). Catalysed by dihydroorotate dehydrogenase electron transfer subunit: pyrK (GSU1756); dihydroorotate dehydrogenase (NAD+) catalytic subunit: pyrD (GSU1755).
5) Orotate + 5-Phospho-alpha-D-ribose 1-diphosphate <=> Orotidine 5'-phosphate. Orotidine 5'-phosphate + Diphosphate <=> Orotate + 5-Phospho-alpha-D-ribose 1-diphosphate (R01870, EC 2.4.2.10). Catalysed by orotate phosphoribosyltransferase: pyrE (GSU1637).
6) Orotidine 5'-phosphate <=> UMP. Orotidine 5'-phosphate <=> UMP + CO2 (R00965, EC 4.1.1.23). Catalysed by orotidine-5'-phosphate decarboxylase: pyrF (GSU1461).

Reaction sequence 54
1) UDP <=> dUDP. Reaction R02018 (nrdJ), as in step 7 of reaction sequence 47.
2) dUDP <=> dUTP. Reaction R02331 (ndk), as in step 8 of reaction sequence 47.
3) dUTP <=> dUMP. dUTP + H2O <=> dUMP + Diphosphate (R02100, EC 3.6.1.23). Catalysed by dUTP diphosphatase: dut (GSU1595).
4) dUMP <=> dTMP. 5,10-Methylenetetrahydrofolate + dUMP + NADPH + H+ <=> Tetrahydrofolate + dTMP + NADP+ (R06613, EC 2.1.1.148). Catalysed by thymidylate synthase (FAD): thyX (GSU3106).
5) dTMP <=> dTDP. ATP + dTMP <=> ADP + dTDP (R02094, EC 2.7.4.9). Catalysed by dTMP kinase: tmk-1 (GSU2229), tmk-2 (GSU3301).
6) dTDP <=> dTTP. ATP + dTDP <=> ADP + dTTP (R02093, EC 2.7.4.6). Catalysed by nucleoside-diphosphate kinase: ndk.

Reaction sequence 55 (genes listed for only part of it)
1) Sulfur-carrier protein <=> Adenylyl-[sulfur-carrier protein]. Reaction R07459. No gene is listed for this step.
2) Adenylyl-[sulfur-carrier protein] <=> Thiocarboxy-[sulfur-carrier protein]. Reaction R07461. No gene is listed for this step.
3) New starting compound: L-Tyrosine <=> Iminoglycine. Reaction R10246. No gene is listed for this step.
4) 1-Deoxy-D-xylulose 5-phosphate + Iminoglycine + Thiocarboxy-[sulfur-carrier protein] <=> 2-[(2R,5Z)-2-Carboxy-4-methylthiazol-5(2H)-ylidene]ethyl phosphate. 1-Deoxy-D-xylulose 5-phosphate + Iminoglycine + Thiocarboxy-[sulfur-carrier protein] <=> 2-[(2R,5Z)-2-Carboxy-4-methylthiazol-5(2H)-ylidene]ethyl phosphate + Sulfur-carrier protein + 2 H2O (R10247, EC 2.8.1.10). Catalysed by thiazole synthase: thiG (GSU0588).
5) 2-[(2R,5Z)-2-Carboxy-4-methylthiazol-5(2H)-ylidene]ethyl phosphate <=> 2-(2-Carboxy-4-methylthiazol-5-yl)ethyl phosphate. Reaction R09977. No gene is listed for this step.
6) New starting compound: Aminoimidazole ribotide <=> 4-Amino-2-methyl-5-(phosphooxymethyl)pyrimidine. Aminoimidazole ribotide + S-Adenosyl-L-methionine <=> 4-Amino-2-methyl-5-(phosphooxymethyl)pyrimidine + 5'-Deoxyadenosine + L-Methionine + Formate + CO (R03472, EC 4.1.99.17). Catalysed by phosphomethylpyrimidine synthase: thiC-1 (GSU0604).
7) 4-Amino-2-methyl-5-(phosphooxymethyl)pyrimidine <=> 4-Amino-5-hydroxymethyl-2-methylpyrimidine diphosphate. ATP + 4-Amino-2-methyl-5-(phosphooxymethyl)pyrimidine <=> ADP + 4-Amino-5-hydroxymethyl-2-methylpyrimidine diphosphate (R04509, EC 2.7.4.7). Catalysed by hydroxymethylpyrimidine kinase / phosphomethylpyrimidine kinase / thiamine-phosphate diphosphorylase: thiE_thiD (GSU0605).
8) 4-Amino-5-hydroxymethyl-2-methylpyrimidine diphosphate + 2-(2-Carboxy-4-methylthiazol-5-yl)ethyl phosphate <=> Thiamin monophosphate. 4-Amino-5-hydroxymethyl-2-methylpyrimidine diphosphate + 2-(2-Carboxy-4-methylthiazol-5-yl)ethyl phosphate <=> Thiamin monophosphate + Diphosphate + CO2 (R10712, EC 2.5.1.3). Catalysed by thiamine-phosphate pyrophosphorylase: tenI (GSU0587); hydroxymethylpyrimidine kinase / phosphomethylpyrimidine kinase / thiamine-phosphate diphosphorylase: thiE_thiD.
9) Thiamin monophosphate <=> Thiamin diphosphate. ATP + Thiamin monophosphate <=> ADP + Thiamin diphosphate (R00617, EC 2.7.4.16). Catalysed by thiamine-monophosphate kinase: thiL (GSU3194).

Reaction sequence 56
1) L-Valine <=> 3-Methyl-2-oxobutanoic acid. Reaction R01214 (ilvE), as in step 5 of reaction sequence 3.
2) 3-Methyl-2-oxobutanoic acid <=> 2-Dehydropantoate. 5,10-Methylenetetrahydrofolate + 3-Methyl-2-oxobutanoic acid + H2O <=> Tetrahydrofolate + 2-Dehydropantoate (R01226, EC 2.1.2.11). Catalysed by 3-methyl-2-oxobutanoate hydroxymethyltransferase: panB (GSU1705).

Name of this pathway: Metabolic pathways - Geobacter sulfurreducens PCA
KEGG pathway gsu01100
